One subsystem of Andres (Talon-Jost/SynCom), a genome-scale metabolic model of an organism or community that the file does not name: 11 reactions and 1 gene.

- 2-Chloro-5-oxo-2,5-dihydrofuran-2-acetate ⇌ H+ + 3-Chloro-cis,cis-muconate in the cytosol. 2-Chloro-2,5-dihydro-5-oxofuran-2-acetate lyase (decyclizing) (EC 5.5.1.7), encoded by gnl_DSMZ_unitig_0_quiver_consensus_4489584_4488469.
- 3-Chloro-cis,cis-muconate ⇌ 4-Carboxymethylenebut-2-en-4-olide + Cl- in the cytosol. rxn06910 (EC 5.5.1.7), encoded by gnl_DSMZ_unitig_0_quiver_consensus_4489584_4488469.
- Cl- + trans-2-Chlorodienelactone ⇌ 2,5-Dichloro-cis,cis-muconate in the cytosol. rxn03693 (EC 5.5.1.7), encoded by gnl_DSMZ_unitig_0_quiver_consensus_4489584_4488469.
- 2,3,5-Trichloro-cis,cis-muconate ⇌ Cl- + 2,5-Dichloro-carboxymethylenebut-2-en-4-olide in the cytosol. 2-chloro-2,5-dihydro-5-oxofuran-2-acetate lyase (EC 5.5.1.7), encoded by gnl_DSMZ_unitig_0_quiver_consensus_4489584_4488469.
- 2-Chloro-cis,cis-muconate ⇌ Cl- + trans-4-Carboxymethylenebut-2-en-4-olide in the cytosol. 2-chloro-2,5-dihydro-5-oxofuran-2-acetate lyase (decyclizing) (EC 5.5.1.7), encoded by gnl_DSMZ_unitig_0_quiver_consensus_4489584_4488469.
- Tetrachloro-cis,cis-muconate ⇌ Cl- + 2,3,5-Trichlorodienelactone in the cytosol. 2,3,5-trichlorodienelactone lyase (decyclizing) (EC 5.5.1.7), encoded by gnl_DSMZ_unitig_0_quiver_consensus_4489584_4488469.
- 3,5-Dichloro-2-methylmuconolactone ⇌ H+ + Cl- + 3-Chloro-2-methyldienelactone in the cytosol. chloromuconate cycloisomerase (EC 5.5.1.7), encoded by gnl_DSMZ_unitig_0_quiver_consensus_4489584_4488469.
- 3,5-Dichloro-2-methylmuconate ⇌ Cl- + 2-Chloro-5-methyl-cis-dienelactone in the cytosol. chloromuconate cycloisomerase (EC 5.5.1.7), encoded by gnl_DSMZ_unitig_0_quiver_consensus_4489584_4488469.
- 4-Methylmuconolactone ⇌ H+ + 3-Methyl-cis,cis-muconate in the cytosol. 4-Methylmuconolactone lyase (decyclizing) (EC 5.5.1.1), encoded by gnl_DSMZ_unitig_0_quiver_consensus_4489584_4488469.
- H+ + 2-Fluoro-cis,cis-muconate → 5-Fluoromuconolactone in the cytosol. 5-fluoromuconolactone lyase (decyclizing) (EC 5.5.1.7), encoded by gnl_DSMZ_unitig_0_quiver_consensus_4489584_4488469.
- H+ + 3,5-Dichloro-2-methylmuconate ⇌ 3,5-Dichloro-2-methylmuconolactone in the cytosol. chloromuconate chloromuconate (EC 5.5.1.7), encoded by gnl_DSMZ_unitig_0_quiver_consensus_4489584_4488469.

Subsystem: 5-chloro-3-methyl-catechol degradation